One subsystem of KBase model GCF_001880325.1, a genome-scale metabolic model of Thermus brockianus: 19 reactions and 16 genes.
The model file names no subsystems; reactions are grouped by the subsystem or pathway that their identifiers have in BiGG, VMH, KEGG or MetaCyc, so a group may be only a fragment of its pathway.

- NAD + 2-methyl-3-hydroxy-butyryl-CoA <=> NADH + H+ + 2-Methylacetoacetyl-CoA in the cytosol. (2S,3S)-3-hydroxy-2-methylbutanoyl-CoA:NAD+ oxidoreductase (EC 1.1.1.178, 1.1.1.35), encoded by A0O31_RS10945. KEGG R04203.
- Acetyl-CoA + Propionyl-CoA <=> CoA + 2-Methylacetoacetyl-CoA in the cytosol. acetyl-CoA:propanoyl-CoA 2-C-acetyltransferase (EC 2.3.1.16, 2.3.1.9), encoded by A0O31_RS00170 and A0O31_RS02385 and A0O31_RS10950 and A0O31_RS01405. KEGG R00927.
- Dihydrolipoamide + Isobutyryl-CoA <=> CoA + S-(2-Methylpropionyl)-dihydrolipoamide in the cytosol. 2-methylpropanoyl-CoA:enzyme N6-(dihydrolipoyl)lysine S-(2-methylpropanoyl)transferase (EC 2.3.1.168), encoded by A0O31_RS04460. KEGG R02662.
- Lipoamide + 2-Methyl-1-hydroxypropyl-TPP <=> TPP + S-(2-Methylpropionyl)-dihydrolipoamide in the cytosol. rxn07431 (EC 1.2.4.4), encoded by A0O31_RS04450 and A0O31_RS04455. KEGG R07600.
- TPP + H+ + 3MOP => CO2 + 2-Methyl-1-hydroxybutyl-TPP in the cytosol. rxn07434 (EC 1.2.4.4), encoded by A0O31_RS04450 and A0O31_RS04455. KEGG R07603.
- Lipoamide + 2-Methyl-1-hydroxybutyl-TPP <=> TPP + S-(2-Methylbutanoyl)-dihydrolipoamide-E in the cytosol. rxn07435 (EC 1.2.4.4), encoded by A0O31_RS04450 and A0O31_RS04455. KEGG R07604.
- Lipoamide + 3-Methyl-1-hydroxybutyl-TPP <=> TPP + S-(3-Methylbutanoyl)-dihydrolipoamide-E in the cytosol. rxn07433 (EC 1.2.4.4), encoded by A0O31_RS04450 and A0O31_RS04455. KEGG R07602.
- TPP + H+ + 3-Methyl-2-oxobutanoate => CO2 + 2-Methyl-1-hydroxypropyl-TPP in the cytosol. rxn07430 (EC 1.2.4.4), encoded by A0O31_RS04450 and A0O31_RS04455. KEGG R07599.
- TPP + H+ + 4MOP => CO2 + 3-Methyl-1-hydroxybutyl-TPP in the cytosol. rxn07432 (EC 1.2.4.4), encoded by A0O31_RS04450 and A0O31_RS04455. KEGG R07601.
- Dihydrolipoamide + Isovaleryl-CoA <=> CoA + S-(3-Methylbutanoyl)-dihydrolipoamide-E in the cytosol. 3-methylbutanoyl-CoA:enzyme N6-(dihydrolipoyl)lysine S-(3-methylbutanoyl)transferase (EC 2.3.1.168), encoded by A0O31_RS04460. KEGG R04097.
- Dihydrolipoamide + 2-Methylbutyryl-CoA <=> CoA + S-(2-Methylbutanoyl)-dihydrolipoamide-E in the cytosol. (S)-2-methylbutanoyl-CoA:enzyme N6-(dihydrolipoyl)lysine S-(2-methylbutanoyl)transferase (EC 2.3.1.168), encoded by A0O31_RS04460. KEGG R03174.
- H2O + Methacrylyl-CoA <=> (S)-3-Hydroxyisobutyryl-CoA in the cytosol. (S)-3-Hydroxyisobutyryl-CoA hydro-lyase (EC 4.2.1.17), encoded by A0O31_RS06310 and A0O31_RS07000 and A0O31_RS09315 and A0O31_RS09650. KEGG R04224.
- 2-methyl-3-hydroxy-butyryl-CoA <=> H2O + Tiglyl-CoA in the cytosol. (2S,3S)-3-Hydroxy-2-methylbutanoyl-CoA hydro-liase (EC 4.2.1.17), encoded by (A0O31_RS06310 and A0O31_RS07000 and A0O31_RS09315 and A0O31_RS09650) or A0O31_RS10945. KEGG R04204.
- L-Alanine + 3-Oxo-2-methylpropanoate <=> Pyruvate + L-3-Amino-isobutyrate in the cytosol. L-Alanine:3-oxopropanoate aminotransferase (EC 2.6.1.18), encoded by A0O31_RS00140. KEGG R04187.
- L-methylmalonyl-CoA <=> Succinyl-CoA in the cytosol. (R)-Methylmalonyl-CoA CoA-carbonylmutase (EC 5.4.99.2), encoded by A0O31_RS08490 and A0O31_RS01205. KEGG R00833.
- ATP + H2CO3 + Dimethylacryloyl-CoA <=> ADP + Phosphate + H+ + 3-Methylglutaconyl-CoA in the cytosol. 3-Methylcrotonoyl-CoA:carbon-dioxide ligase (ADP-forming) (EC 6.4.1.4), encoded by A0O31_RS03210. KEGG R04138.
- L-Glutamate + 3MOP => 2-Oxoglutarate + L-Isoleucine in the cytosol. L-Isoleucine:2-oxoglutarate aminotransferase (EC 2.6.1.42), no gene assigned. KEGG R02199.
- NADH + NH3 + H+ + 3-Methyl-2-oxobutanoate => H2O + NAD + L-Valine in the cytosol. L-Valine:NAD+ oxidoreductase(deaminating) (EC 1.4.1.-, 1.4.1.23, 1.4.1.9), no gene assigned. KEGG R01434.
- NADH + NH3 + H+ + 4MOP => H2O + NAD + L-Leucine in the cytosol. L-leucine:NAD+ oxidoreductase(deaminating) (EC 1.4.1.9), no gene assigned. KEGG R01088.

Genes: A0O31_RS04450, A0O31_RS04455, A0O31_RS10945, A0O31_RS04460, A0O31_RS06310, A0O31_RS07000, A0O31_RS09315, A0O31_RS09650, A0O31_RS00140, A0O31_RS08490, A0O31_RS01205, A0O31_RS03210, A0O31_RS00170, A0O31_RS02385, A0O31_RS10950, A0O31_RS01405

Subsystem: Valine, leucine and isoleucine degradation